One subsystem of Lactobacillus rhamnosus strain Lrh1 (Tjmoutinho/Lactobacillus), a genome-scale metabolic model of Lacticaseibacillus rhamnosus: 8 reactions and 8 genes.
The model file names no subsystems; reactions are grouped by the subsystem or pathway that their identifiers have in BiGG, VMH, KEGG or MetaCyc, so a group may be only a fragment of its pathway.

1. (R)-Glycerate:NAD+ oxidoreductase, EC 1.1.1.60
   NAD + Glycerate ⇌ NADH + H+ + Tartronate semialdehyde  (cytosol)
   Genes: 47715_._149_._peg_._683 or 47715_._149_._peg_._683

2. (R)-Glycerate:NADP+ oxidoreductase, EC 1.1.1.60
   NADP + Glycerate ⇌ NADPH + H+ + Tartronate semialdehyde  (cytosol)
   Genes: 47715_._149_._peg_._683 or 47715_._149_._peg_._683

3. glycine synthase, EC 1.4.4.2, 1.8.1.4, 2.1.2.10
   NAD + Glycine + Tetrahydrofolate ⇌ NADH + CO2 + NH3 + 5-10-Methylenetetrahydrofolate  (cytosol)
   Genes: 47715_._149_._peg_._1075

4. 4-hydroxy-2-oxoglutarate glyoxylate-lyase (pyruvate-forming), EC 4.1.3.16, 4.1.3.42
   4-Hydroxy-2-oxoglutarate ⇌ Pyruvate + Glyoxalate  (cytosol)
   Genes: ((47715_._149_._peg_._2415 or 47715_._149_._peg_._2423) and 47715_._149_._peg_._2415) or 47715_._149_._peg_._2415

5. Glycolate:NADP+ oxidoreductase, EC 1.1.1.26, 1.1.1.79
   NADP + Glycolate ⇌ NADPH + Glyoxalate + H+  (cytosol)
   Genes: 47715_._149_._peg_._1020 and 47715_._149_._peg_._1020

6. Glycolate:NAD+ oxidoreductase, EC 1.1.1.26, 1.1.1.29, 1.1.99.14
   NAD + Glycolate ⇌ NADH + Glyoxalate + H+  (cytosol)
   Genes: (47715_._149_._peg_._1020 and 47715_._149_._peg_._1020) or 47715_._149_._peg_._1020

7. 2-Phosphoglycolate phosphohydrolase, EC 3.1.3.18
   H2O + 2-Phosphoglycolate → Phosphate + Glycolate  (cytosol)
   Genes: 47715_._149_._peg_._3276

8. hydroxypyruvate carboxy-lyase (glycolaldehyde-forming), EC 4.1.1.40
   H+ + Hydroxypyruvate ⇌ CO2 + Glycolaldehyde  (cytosol)
   Genes: 47715_._149_._peg_._2960 or 47715_._149_._peg_._2961

Genes: 47715_._149_._peg_._683, 47715_._149_._peg_._1020, 47715_._149_._peg_._1075, 47715_._149_._peg_._2415, 47715_._149_._peg_._2423, 47715_._149_._peg_._3276, 47715_._149_._peg_._2960, 47715_._149_._peg_._2961

Subsystem: Glyoxylate and dicarboxylate metabolism